Ubiquinone and other terpenoid-quinone biosynthesis in Escherichia coli DEC4C
Subsystem of AGORA2 Escherichia coli DEC4C, a genome-scale metabolic model of Escherichia coli DEC4C, version 2.01. It holds 29 reactions and 21 genes.

- 2-Octaprenyl-3-methyl-6-methoxy-1,4-benzoquinone + NADPH + O2 => H2O + NADP+ + 2-Octaprenyl-3-methyl-5-hydroxy-6-methoxy-1,4-benzoquinone in the cytosol. oxidoreductase (EC 1.14.13.-), encoded by WP_000184606.1 or BC28_RS22430.
- S-Adenosyl-L-methionine + 2-Octaprenyl-3-methyl-5-hydroxy-6-methoxy-1,4-benzoquinone <=> S-Adenosyl-L-homocysteine + Ubiquinone-8 in the cytosol. 3-demethylubiquinone-9 3-o-methyltransferase (EC 2.1.1.64), encoded by BC28_RS12125.
- S-Adenosyl-L-homocysteine + Menaquinol 7 + NADP+ => 2-Demethylmenaquinone 7 + S-Adenosyl-L-methionine + NADPH in the cytosol. S-adenosylmethione,2-demthylmenaquinone methyltransferase (menaquinone 7), no gene assigned.
- 2-Demethylmenaquinone 7 + CO2 + NADH + Diphosphate => 1,4-Dihydroxy-2-naphthoate + all-trans-Heptaprenyl diphosphate + NAD+ in the cytosol. 1,4-dihydroxy-2-naphthoate polyprenyltransferase (EC 2.5.1.74), no gene assigned.
- 1,4-Dihydroxy-2-naphthoate + Phytyl diphosphate <=> CO2 + Demethylphylloquinone + H+ + Diphosphate in the cytosol. 1,4-dihydroxy-2-naphthoate octaprenyltransferase (EC 2.5.1.74), encoded by WP_001308187.1.
- 1,4-Dihydroxy-2-naphthoate + all-trans-Octaprenyl diphosphate => 2-Demethylmenaquinone 8 + CO2 + H+ + Diphosphate in the cytosol. 1,4-dihydroxy-2-naphthoate octaprenyltransferase, no gene assigned.
- 2-Demethylmenaquinone 8 + S-Adenosyl-L-methionine <=> S-Adenosyl-L-homocysteine + H+ + Menaquinone 8 in the cytosol. S-adenosylmethione:2-demthylmenaquinone methyltransferase (menaquinone 8), no gene assigned.
- 1,4-Dihydroxy-2-naphthoate + H+ + all-trans-Octaprenyl diphosphate => 2-Demethylmenaquinol 8 + CO2 + Diphosphate in the cytosol. 1,4-dihydroxy-2-naphthoate octaprenyltransferase (EC 2.5.1.74), encoded by WP_001308187.1.
- 2-Demethylmenaquinol 8 + S-Adenosyl-L-methionine => S-Adenosyl-L-homocysteine + H+ + Menaquinol 8 in the cytosol. S-adenosylmethione:2-demthylmenaquinole methyltransferase (menaquinone 8) (EC 2.1.1.163), no gene assigned.
- 2-Octaprenyl-3-methyl-5-hydroxy-6-methoxy-1,4-benzoquinol + S-Adenosyl-L-methionine => S-Adenosyl-L-homocysteine + H+ + Ubiquinol-8 in the cytosol. 3-Dimethylubiquinonol 3-methyltransferase (EC 2.1.1.64), no gene assigned.
- 2-Octaprenyl-6-hydroxyphenol + S-Adenosyl-L-methionine => 2-Octaprenyl-6-methoxyphenol + S-Adenosyl-L-homocysteine + H+ in the cytosol. 2-octaprenyl-6-hydroxyphenol methylase (EC 2.1.1.222, 2.1.1.64), encoded by BC28_RS12125.
- 2-Octaprenyl-6-methoxyphenol + O2 => 2-Octaprenyl-6-methoxy-1,4-benzoquinone + H2O in the cytosol. 2-octaprenyl-6-methoxyphenol hydroxylase (EC 1.14.13.-), encoded by BC28_RS09075.
- 2-Octaprenyl-6-methoxyphenol + 2 ATP + 3 H2O + NAD+ => 2-Octaprenyl-6-methoxy-1,4-benzoquinol + 2 ADP + 3 H+ + NADH + 2 phosphate in the cytosol. 2-octaprenyl-6-methoxyphenol hydroxylase (anaerobic) (EC 1.14.13.-), no gene assigned.
- 2-Octaprenyl-6-methoxy-1,4-benzoquinol + S-Adenosyl-L-methionine => 2-Octaprenyl-3-methyl-6-methoxy- 1,4-benzoquinol + S-Adenosyl-L-homocysteine + H+ in the cytosol. 2-Octaprenyl-6-methoxy-benzoquinol methylase (EC 2.1.1.201), no gene assigned.
- 2-Octaprenyl-3-methyl-6-methoxy- 1,4-benzoquinol + 2 ATP + 3 H2O + NAD+ => 2-Octaprenyl-3-methyl-5-hydroxy-6-methoxy-1,4-benzoquinol + 2 ADP + 3 H+ + NADH + 2 phosphate in the cytosol. 2-Octaprenyl-3-methyl-6-methoxy-1,4-benzoquinol hydroxylase (anaerobic) (EC 1.14.13.-), no gene assigned.
- chorismate => 4-hydroxybenzoate + Pyruvate in the cytosol. Chorismate pyruvate lyase (EC 4.1.3.40), encoded by BC28_RS02810 or WP_001301929.1.
- 4-hydroxybenzoate + all-trans-Octaprenyl diphosphate => 3-Octaprenyl-4-hydroxybenzoate + Diphosphate in the cytosol. Hydroxybenzoate octaprenyltransferase (EC 2.5.1.39), encoded by BC28_RS02805.
- 3-Octaprenyl-4-hydroxybenzoate + H+ => 2-Octaprenylphenol + CO2 in the cytosol. Octaprenyl-hydroxybenzoate decarboxylase (EC 4.1.1.-), encoded by BC28_RS04365 or BC28_RS09945 or BC28_RS11730.
- 2-Octaprenylphenol + H+ + NADPH + O2 => 2-Octaprenyl-6-hydroxyphenol + H2O + NADP+ in the cytosol. R04987 (EC 1.14.13.-), encoded by BC28_RS04395.
- 2-Octaprenylphenol + 2 ATP + 3 H2O + NAD+ => 2-Octaprenyl-6-hydroxyphenol + 2 ADP + 3 H+ + NADH + 2 phosphate in the cytosol. 2-Octaprenylphenol hydroxylase (anaerobic), no gene assigned.
- 2-Oxoglutarate + H+ + Isochorismate <=> 2-Succinyl-6-hydroxy-2,4-cyclohexadiene-1-carboxylate + CO2 + Pyruvate in the cytosol. 2 succinyl 6 hydroxy 2 4 cyclohexadiene 1 carboxylate synthase (EC 4.2.99.20, 2.2.1.9), no gene assigned.
- 2-Succinyl-6-hydroxy-2,4-cyclohexadiene-1-carboxylate => H2O + o-Succinylbenzoate in the cytosol. O-succinylbenzoate-CoA synthase (EC 4.2.1.-), encoded by BC28_RS11960 or WP_001255621.1.
- ATP + CoA + o-Succinylbenzoate => AMP + Diphosphate + O-Succinylbenzoyl-CoA in the cytosol. o-succinylbenzoate-CoA ligase (EC 6.2.1.26), encoded by BC28_RS11965.
- H+ + O-Succinylbenzoyl-CoA => 1,4-Dihydroxy-2-naphthoyl-CoA + H2O in the cytosol. 1,4-dihydroxy-2-naphthoyl-CoA synthase, encoded by BC28_RS11955.
- 1,4-Dihydroxy-2-naphthoyl-CoA + H2O => CoA + 1,4-Dihydroxy-2-naphthoate + H+ in the cytosol. 1,4-dihydroxy-2-naphthoyl-CoA hydrolase, no gene assigned.
- O-Succinylbenzoyl-CoA => CoA + 1,4-Dihydroxy-2-naphthoate in the cytosol. naphthoate synthase (EC 4.1.3.36), encoded by BC28_RS11955.
- chorismate <=> Isochorismate in the cytosol. isochorismate synthase (EC 5.4.99.6), encoded by BC28_RS11940 or BC28_RS22755 or BC28_RS11940 or BC28_RS11940.
- 2-Oxoglutarate + H+ + Isochorismate => 2-Succinyl-5-enolpyruvyl-6-hydroxy-3-cyclohexene-1-carboxylate + CO2 in the cytosol. 2-succinyl-5-enolpyruvyl-6-hydroxy-3-cyclohexene-1-carboxylic-acid synthase (EC 2.2.1.9), encoded by BC28_RS11945.
- 2-Succinyl-5-enolpyruvyl-6-hydroxy-3-cyclohexene-1-carboxylate => 2-Succinyl-6-hydroxy-2,4-cyclohexadiene-1-carboxylate + Pyruvate in the cytosol. 2-succinyl-6-hydroxy-2,4-cyclohexadiene-1-carboxylate synthase (EC 4.2.99.20), encoded by WP_000600543.1 or BC28_RS11950.